Oribacterium_sp._P6A1_[OrispP6A1_FD]-draft (thh32/MiMiC2): mixed acid fermentation
Organism: Oribacterium sp. P6A1
48 reactions and 13 genes.

- H+ + ADP + Phosphoenolpyruvate → Pyruvate + ATP in the cytosol. ATP:pyruvate 2-O-phosphotransferase (EC 2.7.1.40), encoded by scaffold00008_75173_73845.
- Pyruvate + CoA → Acetyl-CoA + Formate in the cytosol. Acetyl-CoA:formate C-acetyltransferase (EC 2.3.1.54), encoded by scaffold00017_27346_24959.
- NAD + CoA + Acetaldehyde ⇌ H+ + NADH + Acetyl-CoA in the cytosol. acetaldehyde:NAD+ oxidoreductase (CoA-acetylating) (EC 1.2.1.10), encoded by scaffold00016_35133_37694.
- Phosphate + Acetyl-CoA ⇌ CoA + Acetylphosphate in the cytosol. acetyl-CoA:phosphate acetyltransferase (EC 2.3.1.8), encoded by scaffold00007_121047_120073.
- ATP + Acetate ⇌ ADP + Acetylphosphate in the cytosol. ATP:acetate phosphotransferase (EC 2.7.2.15, 2.7.2.1), encoded by scaffold00007_119964_118771.
- H+ + Phosphoenolpyruvate + GDP → Pyruvate + GTP in the cytosol. GTP:pyruvate 2-O-phosphotransferase (EC 2.7.1.40), encoded by scaffold00008_75173_73845.
- H+ + Phosphoenolpyruvate + CDP → Pyruvate + CTP in the cytosol. CTP:pyruvate 2-O-phosphotransferase (EC 2.7.1.40), encoded by scaffold00008_75173_73845.
- H+ + Phosphoenolpyruvate + UDP → Pyruvate + UTP in the cytosol. UTP:pyruvate 2-O-phosphotransferase (EC 2.7.1.40), encoded by scaffold00008_75173_73845.
- H+ + Phosphoenolpyruvate + IDP → Pyruvate + ITP in the cytosol. ITP:pyruvate 2-O-phosphotransferase (EC 2.7.1.40), encoded by scaffold00008_75173_73845.
- NAD + Ethanol ⇌ H+ + NADH + Acetaldehyde in the cytosol. Ethanol:NAD+ oxidoreductase (EC 1.1.1.1), encoded by scaffold00002_304490_305689.
- NAD + Glycerol ⇌ H+ + NADH + D-Glyceraldehyde in the cytosol. Glycerol:NAD+ oxidoreductase (EC 1.1.1.1), encoded by scaffold00002_304490_305689.
- L-Malate ⇌ H2O + Fumarate in the cytosol. (S)-malate hydro-lyase (fumarate-forming) (EC 4.2.1.2), encoded by scaffold00005_95428_94094 or scaffold00005_119950_121356.
- H+ + Phosphoenolpyruvate + dADP → Pyruvate + dATP in the cytosol. dATP:pyruvate 2-O-phosphotransferase (EC 2.7.1.40), encoded by scaffold00008_75173_73845.
- NAD + CoA + Butanal ⇌ H+ + NADH + Butyryl-CoA in the cytosol. butanal:NAD+ oxidoreductase (CoA-acylating) (EC 1.2.1.10), encoded by scaffold00016_35133_37694.
- Citrate ⇌ Isocitrate in the cytosol. citrate hydroxymutase (EC 4.2.1.3, 4.2.1.4), encoded by scaffold00001_296840_294711 and scaffold00033_13388_14332.
- NADP + Isocitrate → CO2 + 2-Oxoglutarate + NADPH in the cytosol. Isocitrate:NADP+ oxidoreductase (decarboxylating) (EC 1.1.1.42), encoded by scaffold00001_303284_302289.
- NADP + Isocitrate ⇌ H+ + NADPH + Oxalosuccinate in the cytosol. Isocitrate:NADP+ oxidoreductase (decarboxylating) (EC 1.1.1.42), encoded by scaffold00001_303284_302289.
- H+ + Oxalosuccinate → CO2 + 2-Oxoglutarate in the cytosol. oxalosuccinate carboxy-lyase (2-oxoglutarate-forming) (EC 1.1.1.42), encoded by scaffold00001_303284_302289.
- NADP + D-threo-Isocitric acid ⇌ H+ + NADPH + Oxalosuccinate in the cytosol. Isocitrate:NADP+ oxidoreductase (EC 1.1.1.42), encoded by scaffold00001_303284_302289.
- NADP + D-erythro-Isocitric acid ⇌ H+ + NADPH + Oxalosuccinate in the cytosol. Isocitrate:NADP+ oxidoreductase (EC 1.1.1.42), encoded by scaffold00001_303284_302289.
- Isocitrate ⇌ H2O + cis-Aconitate in the cytosol. isocitrate hydro-lyase (cis-aconitate-forming) (EC 4.2.1.3, 4.2.1.4), encoded by scaffold00001_296840_294711 and scaffold00033_13388_14332.
- Citrate ⇌ H2O + cis-Aconitate in the cytosol. citrate hydro-lyase (cis-aconitate-forming) (EC 4.2.1.3, 4.2.1.4), encoded by scaffold00001_296840_294711 and scaffold00033_13388_14332.
- D-threo-Isocitric acid ⇌ H2O + cis-Aconitate in the cytosol. isocitrate hydro-lyase (cis-aconitate-forming) (EC 4.2.1.3, 4.2.1.4), encoded by scaffold00001_296840_294711 and scaffold00033_13388_14332.
- D-erythro-Isocitric acid ⇌ H2O + cis-Aconitate in the cytosol. isocitrate hydro-lyase (cis-aconitate-forming) (EC 4.2.1.3, 4.2.1.4), encoded by scaffold00001_296840_294711 and scaffold00033_13388_14332.
- H+ + Phosphoenolpyruvate + dGDP → Pyruvate + dGTP in the cytosol. dGTP:pyruvate 2-O-phosphotransferase (EC 2.7.1.40), encoded by scaffold00008_75173_73845.
- NAD + Retinol ⇌ H+ + NADH + Retinal in the cytosol. Retinol:NAD+ oxidoreductase (EC 1.1.1.1), encoded by scaffold00002_304490_305689.
- H+ + Phosphoenolpyruvate + NDP → Pyruvate + NTP in the cytosol. NTP:pyruvate O2-phosphotransferase (EC 2.7.1.40), encoded by scaffold00008_75173_73845.
- H+ + NADH + Propanal ⇌ NAD + Optal in the cytosol. Propane-1,3-diol:NAD+ 1-oxidoreductase (EC 1.1.1.202), encoded by scaffold00002_304490_305689 or scaffold00005_174787_173747 or scaffold00017_24670_23612.
- NAD + 2-phenylethanol ⇌ H+ + NADH + alpha-Tolualdehyde in the cytosol. Phenylethylalcohol:NAD+ oxidoreductase (EC 1.1.1.1), encoded by scaffold00002_304490_305689.
- NAD + Tyrosol ⇌ H+ + NADH + 4-Hydroxyphenylacetaldehyde in the cytosol. 4-Hydroxyphenylethanol:NAD+ oxidoreductase (EC 1.1.1.1), encoded by scaffold00002_304490_305689.
- NAD + 5beta-Cholestane-3alpha,7alpha,26-triol ⇌ H+ + NADH + 3alpha,7alpha-Dihydroxy-5beta-cholestan-26-al in the cytosol. rxn03282 (EC 1.1.1.1), encoded by scaffold00002_304490_305689.
- NAD + 3,4-Dihydroxyphenylethyleneglycol ⇌ H+ + NADH + 3,4-Dihydroxymandelaldehyde in the cytosol. 3,4-Dihydroxyphenylethyleneglycol:NAD+ oxidoreductase (EC 1.1.1.1), encoded by scaffold00002_304490_305689.
- NAD + Isoamyl alcohol ⇌ H+ + NADH + 3-Methylbutanal in the cytosol. 3-Methylbutanol:NAD(P) oxidoreductase (EC 1.1.1.1), encoded by scaffold00002_304490_305689.
- NAD + 1-Naphthalenemethanol ⇌ H+ + NADH + 1-Naphthaldehyde in the cytosol. 1-hydroxymethylnaphthalene:NAD+ oxidoreductase (EC 1.1.1.1), encoded by scaffold00002_304490_305689.
- NAD + (2-Naphthyl)methanol ⇌ H+ + NADH + 2-Naphthaldehyde in the cytosol. (2-naphthyl)methanol:NAD+ oxidoreductase (EC 1.1.1.1), encoded by scaffold00002_304490_305689.
- CoA + 2-Oxobutyrate → Formate + Propionyl-CoA in the cytosol. propanoyl-CoA:formate C-propanoyltransferase (EC 2.3.1.54), encoded by scaffold00017_27346_24959.
- H+ + NADH + Chloral hydrate → H2O + NAD + Trichloroethanol in the cytosol. Trichloroethanol:NAD+ oxidoreductase (EC 1.1.1.1), encoded by scaffold00002_304490_305689.
- NAD + Choline → H+ + NADH + Betaine aldehyde in the cytosol. choline dehydrogenase (EC 1.1.1.1), encoded by scaffold00002_304490_305689.
- NADP + Choline ⇌ H+ + NADPH + Betaine aldehyde in the cytosol. rxn12191 (EC 1.1.1.1), encoded by scaffold00002_304490_305689.
- H+ + NADH + Aldophosphamide ⇌ NAD + Alcophosphamide in the cytosol. alcophosphamide:NAD+ oxidoreductase (EC 1.1.1.1), encoded by scaffold00002_304490_305689.
- NAD + 2-Phenyl-1,3-propanediol monocarbamate ⇌ H+ + NADH + 3-Carbamoyl-2-phenylpropionaldehyde in the cytosol. 2-phenyl-1,3-propanediol monocarbamate:NAD+ oxidoreductase (EC 1.1.1.1), encoded by scaffold00002_304490_305689.
- NAD + 4-Hydroxy-5-phenyltetrahydro-1,3-oxazin-2-one ⇌ H+ + NADH + 5-Phenyl-1,3-oxazinane-2,4-dione in the cytosol. 4-hydroxy-5-phenyltetrahydro-1,3-oxazin-2-one:NAD+ oxidoreductase (EC 1.1.1.1), encoded by scaffold00002_304490_305689.
- NAD + trans-3-Chloro-2-propene-1-ol ⇌ H+ + NADH + 3-Chloroallyl aldehyde in the cytosol. trans-3-Chloro-2-propene-1-ol:NAD+ oxidoreductase (EC 1.1.1.1), encoded by scaffold00002_304490_305689.
- NAD + cis-3-Chloro-2-propene-1-ol ⇌ H+ + NADH + cis-3-Chloroallyl aldehyde in the cytosol. cis-3-Chloro-2-propene-1-ol:NAD+ oxidoreductase (EC 1.1.1.1), encoded by scaffold00002_304490_305689.
- Citrate ⇌ D-threo-Isocitric acid in the cytosol. citrate hydroxymutase (EC 4.2.1.3, 4.2.1.4), encoded by scaffold00001_296840_294711 and scaffold00033_13388_14332.
- NADP + D-threo-Isocitric acid → CO2 + 2-Oxoglutarate + NADPH in the cytosol. Isocitrate:NADP+ oxidoreductase (decarboxylating) (EC 1.1.1.42), encoded by scaffold00001_303284_302289.
- Citrate ⇌ D-erythro-Isocitric acid in the cytosol. citrate hydroxymutase (EC 4.2.1.3, 4.2.1.4), encoded by scaffold00001_296840_294711 and scaffold00033_13388_14332.
- NADP + D-erythro-Isocitric acid → CO2 + 2-Oxoglutarate + NADPH in the cytosol. Isocitrate:NADP+ oxidoreductase (decarboxylating) (EC 1.1.1.42), encoded by scaffold00001_303284_302289.